Carbon fixation in photosynthetic organisms - Azoarcus sp. DN11
KEGG pathway azd00710
Organism: Azoarcus sp. DN11 (Prokaryotes > Bacteria > Betaproteobacteria > Azoarcus)
Derived from the reference map by orthology, which does not show that the pathway is active here.
Class: Metabolism > Energy metabolism

Reductive pentose phosphate cycle (Calvin cycle) (module M00165, complete in this genome):
(1) CO2 + D-Ribulose 1,5-bisphosphate => 3-Phospho-D-glycerate. D-Ribulose 1,5-bisphosphate + CO2 + H2O <=> 2 3-Phospho-D-glycerate (R00024, EC 4.1.1.39). Catalysed by ribulose-bisphosphate carboxylase large chain: rbcL (CDA09_11565); ribulose-bisphosphate carboxylase small chain: CDA09_11570.
(2) 3-Phospho-D-glycerate => 3-Phospho-D-glyceroyl phosphate. ATP + 3-Phospho-D-glycerate <=> ADP + 3-Phospho-D-glyceroyl phosphate (R01512, EC 2.7.2.3). Catalysed by phosphoglycerate kinase: pgk (CDA09_05155), pgk (CDA09_11600).
(3) 3-Phospho-D-glyceroyl phosphate => D-Glyceraldehyde 3-phosphate. D-Glyceraldehyde 3-phosphate + Orthophosphate + NAD+ <=> 3-Phospho-D-glyceroyl phosphate + NADH + H+ (R01061, EC 1.2.1.12). Catalysed by glyceraldehyde 3-phosphate dehydrogenase (phosphorylating): gap (CDA09_05160), gap (CDA09_11595).
(4) D-Glyceraldehyde 3-phosphate <=> Glycerone phosphate (R01015, EC 5.3.1.1). Catalysed by triosephosphate isomerase (TIM): CDA09_16245.
(5) D-Glyceraldehyde 3-phosphate + Glycerone phosphate => D-Fructose 1,6-bisphosphate. D-Fructose 1,6-bisphosphate <=> Glycerone phosphate + D-Glyceraldehyde 3-phosphate (R01068, EC 4.1.2.13). Catalysed by fructose-bisphosphate aldolase, class II: CDA09_05130, CDA09_11605.
(6) D-Fructose 1,6-bisphosphate => D-Fructose 6-phosphate. D-Fructose 1,6-bisphosphate + H2O <=> D-Fructose 6-phosphate + Orthophosphate (R00762, EC 3.1.3.11). Catalysed by fructose-1,6-bisphosphatase I / sedoheptulose-1,7-bisphosphatase: CDA09_11580; fructose-1,6-bisphosphatase I: CDA09_04660.
(7) D-Fructose 6-phosphate + D-Glyceraldehyde 3-phosphate <=> D-Erythrose 4-phosphate + D-Xylulose 5-phosphate (R01067, EC 2.2.1.1). Catalysed by transketolase: tkt (CDA09_05165), tkt (CDA09_11590).
(8) D-Erythrose 4-phosphate + Glycerone phosphate => Sedoheptulose 1,7-bisphosphate. Sedoheptulose 1,7-bisphosphate <=> Glycerone phosphate + D-Erythrose 4-phosphate (R01829, EC 4.1.2.13). Catalysed by fructose-bisphosphate aldolase, class II: CDA09_05130, CDA09_11605.
(9) From the product of step 7: D-Erythrose 4-phosphate + D-Fructose 6-phosphate => Sedoheptulose 7-phosphate + D-Glyceraldehyde 3-phosphate. Sedoheptulose 7-phosphate + D-Glyceraldehyde 3-phosphate <=> D-Erythrose 4-phosphate + D-Fructose 6-phosphate (R08575, EC 2.2.1.2). Catalysed by transaldolase: tal (CDA09_05750).
(10) From the product of step 8: Sedoheptulose 1,7-bisphosphate => Sedoheptulose 7-phosphate. Sedoheptulose 1,7-bisphosphate + H2O <=> Sedoheptulose 7-phosphate + Orthophosphate (R01845, EC 3.1.3.11, 3.1.3.37). Catalysed by fructose-1,6-bisphosphatase I / sedoheptulose-1,7-bisphosphatase: CDA09_11580.
(11) Sedoheptulose 7-phosphate + D-Glyceraldehyde 3-phosphate <=> D-Ribose 5-phosphate + D-Xylulose 5-phosphate (R01641, EC 2.2.1.1). Catalysed by transketolase: tkt.
(12) D-Ribose 5-phosphate <=> D-Ribulose 5-phosphate (R01056, EC 5.3.1.6). Catalysed by ribose 5-phosphate isomerase A: CDA09_05210.
(13) From the product of step 11: D-Xylulose 5-phosphate => D-Ribulose 5-phosphate. D-Ribulose 5-phosphate <=> D-Xylulose 5-phosphate (R01529, EC 5.1.3.1). Catalysed by ribulose-phosphate 3-epimerase: CDA09_17985.
(14) D-Ribulose 5-phosphate => D-Ribulose 1,5-bisphosphate. ATP + D-Ribulose 5-phosphate <=> ADP + D-Ribulose 1,5-bisphosphate (R01523, EC 2.7.1.19). Catalysed by phosphoribulokinase: CDA09_05170, CDA09_11585.

CAM (Crassulacean acid metabolism), dark (module M00168, complete in this genome):
(1) Phosphoenolpyruvate + CO2 => Oxaloacetate. Orthophosphate + Oxaloacetate <=> H2O + Phosphoenolpyruvate + CO2 (R00345, EC 4.1.1.31). Catalysed by phosphoenolpyruvate carboxylase: CDA09_04965.
(2) Oxaloacetate => (S)-Malate. (S)-Malate + NAD+ <=> Oxaloacetate + NADH + H+ (R00342, EC 1.1.1.37). Catalysed by malate dehydrogenase: CDA09_13230.

Further reactions:
  (S)-Malate <=> Pyruvate + CO2. (S)-Malate + NADP+ <=> Pyruvate + CO2 + NADPH + H+ (R00216, EC 1.1.1.40). Catalysed by malate dehydrogenase (oxaloacetate-decarboxylating)(NADP+): CDA09_02735, CDA09_03760.

Compounds on the reference map, across all species:
H2O; CO2; Pyruvate; Oxaloacetate; L-Alanine; L-Aspartate; Phosphoenolpyruvate; D-Fructose 6-phosphate; Glycerone phosphate; D-Ribose 5-phosphate; D-Glyceraldehyde 3-phosphate; (S)-Malate; 3-Phospho-D-glycerate; D-Ribulose 5-phosphate; D-Xylulose 5-phosphate; 3-Phospho-D-glyceroyl phosphate; D-Erythrose 4-phosphate; D-Fructose 1,6-bisphosphate; Sedoheptulose 1,7-bisphosphate; D-Ribulose 1,5-bisphosphate; Sedoheptulose 7-phosphate

Modules complete in this genome:
  CAM (Crassulacean acid metabolism), dark (M00168)
  Reductive pentose phosphate cycle (Calvin cycle) (M00165)

Related pathways:
  Glycolysis / Gluconeogenesis; Phenylalanine, tyrosine and tryptophan biosynthesis; Glyoxylate and dicarboxylate metabolism; Other carbon fixation pathways
